One subsystem of AGORA 1.03 Methanobrevibacter smithii ATCC 35061, a genome-scale metabolic model of Methanobrevibacter smithii ATCC 35061: 6 reactions and 2 genes.

1. geranylgeranyltranstransferase, EC 2.5.1.81
   2-trans,6-trans,10-trans-geranylgeranyl diphosphate(3-) + Isopentenyl diphosphate → all-trans-Pentaprenyl diphosphate + Diphosphate  (cytosol)

2. trans-pentaprenyltranstransferase, EC 2.5.1.-
   Isopentenyl diphosphate + all-trans-Pentaprenyl diphosphate → all-trans-Hexaprenyl diphosphate + Diphosphate  (cytosol)

3. trans-hexaprenyltranstransferase, EC 2.5.1.-
   all-trans-Hexaprenyl diphosphate + Isopentenyl diphosphate → all-trans-Heptaprenyl diphosphate + Diphosphate  (cytosol)

4. all-trans-Heptaprenyltransferase
   all-trans-Heptaprenyl diphosphate + Isopentenyl diphosphate → all-trans-Octaprenyl diphosphate + Diphosphate  (cytosol)

5. di-trans,poly-cis-Decaprenyl-diphosphate:isopentenyl-diphosphate
   7 Isopentenyl diphosphate + trans,trans,cis-Geranylgeranyl diphosphate → 7 Diphosphate + Undecaprenyl diphosphate  (cytosol)
   Genes: peg.98

6. 2-C-methyl-D-erythritol 4-phosphate cytidylyltransferase, EC 2.7.7.60
   2-C-methyl-D-erythritol 4-phosphate + CTP + proton → 4-(cytidine 5-diphospho)-2-C-methyl-D-erythritol + Diphosphate  (cytosol)
   Genes: peg.378

Subsystem: Terpenoid backbone biosynthesis